Organism: Saccharomyces cerevisiae S288C
Source: YMDB

Proteins:
Probable 1-acyl-sn-glycerol-3-phosphate acyltransferase (SLC1, YDL052C, P33333); Glycerol-3-phosphate O-acyltransferase 1 (GPT1, YBL011W, P32784); Glycerol-3-phosphate O-acyltransferase 2 (GPT2, YKR067W, P36148); Lysophospholipid acyltransferase (ALE1, YOR175C, Q08548); CDP-diacylglycerol--glycerol-3-phosphate 3-phosphatidyltransferase (PGS1, YCL004W, P25578); Phosphatidate cytidylyltransferase (CDS1, YBR029C, P38221); Cardiolipin synthase (CRD1, YDL142C, Q07560); Lipase 5 (TGL5, YOR081C, Q12043); Lipase 4 (TGL4, YKR089C, P36165); Phosphatidylglycerophosphatase GEP4, mitochondrial (GEP4, YHR100C, P38812); Taz1p (N1NWI7); Cld1p (N1P9W4); Mitochondrial distribution and morphology protein 35 (MDM35, YKL053C-A, O60200); Mitochondrial distribution and morphology protein 10 (MDM10, YAL010C, P18409); Maintenance of mitochondrial morphology protein 1 (MMM1, YLL006W, P41800); Mitochondrial distribution and morphology protein 34 (MDM34, YGL219C, P53083); Phosphatidate cytidylyltransferase, mitochondrial (TAM41, YGR046W, P53230); Protein UPS1, mitochondrial (UPS1, YLR193C, Q05776); Lysophosphatidic acid:oleoyl-CoA acyltransferase 1 (LOA1, YPR139C, Q06508); Mitochondrial distribution and morphology protein 12 (MDM12, YOL009C, Q92328)

Metabolites:
Coenzyme A; Glycerol 3-phosphate; Pyrophosphate; LPA(16:0/0:0); Cytidine triphosphate; Palmityl-CoA; Dihydroxyacetone phosphate; Cytidine monophosphate; NADPH; NADP; hexadec-2-enoyl-CoA; palmitoyl-CoA; hydron; water; phosphate; PA(16:0/16:1(9Z)); CL(10:0/14:1(11Z)/18:1(11Z)/26:1(11Z)); 1-MLCL(0:0/16:0/16:0/16:0); 2-MLCL(16:0/16:0/16:0/0:0); CDP-DG(10:0/14:1(11Z)); CDP-DG(18:1(11Z)/26:1(11Z)); PA(10:0/14:1(11Z)); PGP(16:0/16:0); PG(16:0/16:0); Glycerone phosphate

Reactions of these enzymes among the pathway's metabolites:
1. PA(10:0/14:1(11Z)) + Hydrogen Ion + Cytidine triphosphate => Pyrophosphate + CDP-DG(10:0/14:1(11Z)); enzyme: Phosphatidate cytidylyltransferase (CDS1), Phosphatidate cytidylyltransferase, mitochondrial (TAM41)
2. CDP-DG(10:0/14:1(11Z)) + Glycerol 3-phosphate => PGP(16:0/16:0) + Hydrogen Ion + Cytidine monophosphate; enzyme: CDP-diacylglycerol--glycerol-3-phosphate 3-phosphatidyltransferase (PGS1)
3. PGP(16:0/16:0) + water => phosphate + PG(16:0/16:0); enzyme: Phosphatidylglycerophosphatase GEP4, mitochondrial (GEP4)
4. PG(16:0/16:0) + CDP-DG(18:1(11Z)/26:1(11Z)) => Cytidine monophosphate + Hydrogen Ion + CL(10:0/14:1(11Z)/18:1(11Z)/26:1(11Z)); enzyme: Cardiolipin synthase (CRD1)
5. CL(10:0/14:1(11Z)/18:1(11Z)/26:1(11Z)) => 1-MLCL(0:0/16:0/16:0/16:0); enzyme: Cld1p (N1P9W4)
6. 2-MLCL(16:0/16:0/16:0/0:0) => CL(10:0/14:1(11Z)/18:1(11Z)/26:1(11Z)); enzyme: Taz1p (N1NWI7)

Pathway: Cardiolipin Biosynthesis CL(10:0/14:1(11Z)/18:1(11Z)/26:1(11Z)) (PW004403)